drosopterin and aurodrosopterin biosynthesis in an organism or community that the file does not name
Subsystem of miBC2022_Pumilibacter_muris_CLA_AA_M08-draft (thh32/MiMiC2), a genome-scale metabolic model of an organism or community that the file does not name. It holds 5 reactions and 1 gene.

reaction | equation | compartment | EC | gene rule | PMID
GTP 7,8-8,9-dihydrolase | H2O + GTP => 2 H+ + Formate + 7,8-Dihydroneopterin 3'-triphosphate | cytosol | 3.5.4.16 | NODE_3_length_264418_cov_367.729160_136837_136277 | -
formamidopyrimidine nucleoside triphosphate amidohydrolase | H2O + Formamidopyrimidine nucleoside triphosphate <=> H+ + Formate + 2,5-Diaminopyrimidine nucleoside triphosphate | cytosol | 3.5.4.16 | NODE_3_length_264418_cov_367.729160_136837_136277 | -
2,5-Diaminopyrimidine nucleoside triphosphate mutase | 2,5-Diaminopyrimidine nucleoside triphosphate <=> 2,5-Diamino-6-(5'-triphosphoryl-3',4'-trihydroxy-2'-oxopentyl)- amino-4-oxopyrimidine | cytosol | 3.5.4.16 | NODE_3_length_264418_cov_367.729160_136837_136277 | -
2-Amino-4-hydroxy-6-(erythro-1,2,3-trihydroxypropyl) dihydropteridine triphosphate hydrolase | 2,5-Diamino-6-(5'-triphosphoryl-3',4'-trihydroxy-2'-oxopentyl)- amino-4-oxopyrimidine => H2O + 7,8-Dihydroneopterin 3'-triphosphate | cytosol | 3.5.4.16 | NODE_3_length_264418_cov_367.729160_136837_136277 | -
GTP 8,9-hydrolase | H2O + GTP => H+ + Formamidopyrimidine nucleoside triphosphate | cytosol | 3.5.4.16 | NODE_3_length_264418_cov_367.729160_136837_136277 | -